A KEGG organism pathway
Organism: Rhodococcus sp. RDE2 (Prokaryotes > Bacteria > Actinomycetota > Rhodococcus)
The steps and any description are KEGG's general ones. This genome's genes are matched to them by orthology.
Only part of this genome's gene assignments is listed here.

Reactions:
- UDP-N-acetyl-alpha-D-glucosamine => UDP-N-acetyl-3-(1-carboxyvinyl)-D-glucosamine. Phosphoenolpyruvate + UDP-N-acetyl-alpha-D-glucosamine <=> UDP-N-acetyl-3-(1-carboxyvinyl)-D-glucosamine + Orthophosphate (R00660, EC 2.5.1.7). Catalysed by UDP-N-acetylglucosamine 1-carboxyvinyltransferase: murA (RDE2_17280).
- UDP-N-acetylmuramoyl-L-alanine => UDP-N-acetylmuramoyl-L-alanyl-D-glutamate. ATP + UDP-N-acetylmuramoyl-L-alanine + D-Glutamate <=> ADP + Orthophosphate + UDP-N-acetylmuramoyl-L-alanyl-D-glutamate (R02783, EC 6.3.2.9). Catalysed by UDP-N-acetylmuramoylalanine--D-glutamate ligase: murD (RDE2_29780).
- UDP-N-acetylmuramoyl-L-alanyl-gamma-D-glutamyl-L-lysine + D-Alanyl-D-alanine => UDPMurNAc(oyl-L-Ala-D-gamma-Glu-L-Lys-D-Ala-D-Ala). ATP + UDP-N-acetylmuramoyl-L-alanyl-gamma-D-glutamyl-L-lysine + D-Alanyl-D-alanine <=> ADP + Orthophosphate + UDPMurNAc(oyl-L-Ala-D-gamma-Glu-L-Lys-D-Ala-D-Ala) (R04573, EC 6.3.2.10). Catalysed by UDP-N-acetylmuramoyl-tripeptide--D-alanyl-D-alanine ligase: murF (RDE2_29800).
- MurAc(oyl-L-Ala-D-gamma-Glu-L-Lys-D-Ala-D-Ala)-diphospho-undecaprenol => Undecaprenyl-diphospho-N-acetylmuramoyl-(N-acetylglucosamine)-L-alanyl-gamma-D-glutamyl-L-lysyl-D-alanyl-D-alanine. MurAc(oyl-L-Ala-D-gamma-Glu-L-Lys-D-Ala-D-Ala)-diphospho-undecaprenol + UDP-N-acetyl-alpha-D-glucosamine <=> Undecaprenyl-diphospho-N-acetylmuramoyl-(N-acetylglucosamine)-L-alanyl-gamma-D-glutamyl-L-lysyl-D-alanyl-D-alanine + UDP (R05662, EC 2.4.1.227). Catalysed by UDP-N-acetylglucosamine--N-acetylmuramyl-(pentapeptide) pyrophosphoryl-undecaprenol N-acetylglucosamine transferase: murG (RDE2_29760).
- Undecaprenyl-diphospho-N-acetylmuramoyl-(N-acetylglucosamine)-L-alanyl-gamma-D-glutamyl-L-lysyl-D-alanyl-D-alanine => Undecaprenyl-diphospho-N-acetylmuramoyl-(N-acetylglucosamine)-L-alanyl-D-isoglutaminyl-L-lysyl-D-alanyl-D-alanine. ATP + Undecaprenyl-diphospho-N-acetylmuramoyl-(N-acetylglucosamine)-L-alanyl-gamma-D-glutamyl-L-lysyl-D-alanyl-D-alanine + Ammonia <=> ADP + Orthophosphate + Undecaprenyl-diphospho-N-acetylmuramoyl-(N-acetylglucosamine)-L-alanyl-D-isoglutaminyl-L-lysyl-D-alanyl-D-alanine (R05030, EC 6.3.5.13). Catalysed by lipid II isoglutaminyl synthase (glutamine-hydrolysing): RDE2_03510; lipid II isoglutaminyl synthase (glutamine-hydrolysing): RDE2_03520.
- UDP-N-acetylmuramoyl-L-alanyl-D-glutamate => UDP-N-acetylmuramoyl-L-alanyl-gamma-D-glutamyl-meso-2,6-diaminopimelate. ATP + UDP-N-acetylmuramoyl-L-alanyl-D-glutamate + meso-2,6-Diaminoheptanedioate <=> ADP + Orthophosphate + UDP-N-acetylmuramoyl-L-alanyl-gamma-D-glutamyl-meso-2,6-diaminopimelate (R02788, EC 6.3.2.13). Catalysed by UDP-N-acetylmuramoyl-L-alanyl-D-glutamate--2,6-diaminopimelate ligase: murE_1 (RDE2_23080), murE_2 (RDE2_29810).
- UDP-N-acetylmuramoyl-L-alanyl-gamma-D-glutamyl-meso-2,6-diaminopimelate + D-Alanyl-D-alanine => UDP-N-acetylmuramoyl-L-alanyl-D-glutamyl-6-carboxy-L-lysyl-D-alanyl-D-alanine. ATP + UDP-N-acetylmuramoyl-L-alanyl-gamma-D-glutamyl-meso-2,6-diaminopimelate + D-Alanyl-D-alanine <=> ADP + Orthophosphate + UDP-N-acetylmuramoyl-L-alanyl-D-glutamyl-6-carboxy-L-lysyl-D-alanyl-D-alanine (R04617, EC 6.3.2.10). Catalysed by UDP-N-acetylmuramoyl-tripeptide--D-alanyl-D-alanine ligase: murF.
- Undecaprenyl-diphospho-N-acetylmuramoyl-L-alanyl-D-glutamyl-meso-2,6-diaminopimeloyl-D-alanyl-D-alanine => Undecaprenyl-diphospho-N-acetylmuramoyl-(N-acetylglucosamine)-L-alanyl-D-glutamyl-meso-2,6-diaminopimeloyl-D-alanyl-D-alanine. Undecaprenyl-diphospho-N-acetylmuramoyl-L-alanyl-D-glutamyl-meso-2,6-diaminopimeloyl-D-alanyl-D-alanine + UDP-N-acetyl-alpha-D-glucosamine <=> Undecaprenyl-diphospho-N-acetylmuramoyl-(N-acetylglucosamine)-L-alanyl-D-glutamyl-meso-2,6-diaminopimeloyl-D-alanyl-D-alanine + UDP (R05032, EC 2.4.1.227). Catalysed by UDP-N-acetylglucosamine--N-acetylmuramyl-(pentapeptide) pyrophosphoryl-undecaprenol N-acetylglucosamine transferase: murG.
- D-Alanine <=> D-Alanyl-D-alanine. ATP + 2 D-Alanine <=> ADP + Orthophosphate + D-Alanyl-D-alanine (R01150, EC 6.3.2.4). Catalysed by D-alanine-D-alanine ligase: ddl (RDE2_31490).
- trans,trans-Farnesyl diphosphate => di-trans,poly-cis-Undecaprenyl diphosphate. trans,trans-Farnesyl diphosphate + 8 Isopentenyl diphosphate <=> di-trans,poly-cis-Undecaprenyl diphosphate + 8 Diphosphate (R06447, EC 2.5.1.31). Catalysed by undecaprenyl diphosphate synthase: uppS (RDE2_31000).
- di-trans,poly-cis-Undecaprenyl diphosphate => di-trans,poly-cis-Undecaprenyl phosphate. di-trans,poly-cis-Undecaprenyl diphosphate + H2O <=> di-trans,poly-cis-Undecaprenyl phosphate + Orthophosphate (R05627, EC 3.6.1.27). Catalysed by undecaprenyl-diphosphatase: uppP (RDE2_23000).

Other genes on the map:
- pbpB (RDE2_29820): cell division protein FtsI (penicillin-binding protein 3) [K03587; EC 3.4.16.4]
- rodA (RDE2_00440): peptidoglycan glycosyltransferase [K03588; EC 2.4.99.28]
- RDE2_29770: peptidoglycan glycosyltransferase [K03588; EC 2.4.99.28]
- pbpA (RDE2_00430): penicillin-binding protein A [K05364]

This pathway is Peptidoglycan biosynthesis - Rhodococcus sp. RDE2.
KEGG pathway rhrd00550
Class: Metabolism > Glycan biosynthesis and metabolism

Peptidoglycan is a macromolecule made of long aminosugar strands cross-linked by short peptides. It forms the cell wall in bacteria surrounding the cytoplasmic membrane. The glycan strands are typically comprised of repeating N-acetylglucosamine (GlcNAc) and N-acetylmuramic acid (MurNAc) disaccharides. Each MurNAc is linked to a peptide of three to five amino acid residues. Disaccharide subunits are first assembled on the cytoplasmic side of the bacterial membrane on a polyisoprenoid anchor (lipid I and II). Polymerization of disaccharide subunits by transglycosylases and cross-linking of glycan strands by transpeptidases occur on the other side of the membrane. Bacterial cell wall biosynthesis inhibitors form a major class of antibiotics.
